Model Exported from COBRA Toolbox (emilpaulitz/PCM): Butanoate metabolism
Organism: an organism or community that the file does not name
15 reactions and 5 genes.

1. pyruvate:pyruvate acetaldehydetransferase (decarboxylating);, EC 2.2.1.6
   2 Pyruvate + H+, proton => 2-Acetolactate + CO2, carbon dioxide  (chloroplast)
   Genes: ATAre_2_3G43920

2. L-glutamate 1-carboxy-lyase (4-aminobutanoate-forming)
   Glutamate + H+, proton => 4-Aminobutanoate + CO2, carbon dioxide  (chloroplast)
   Note: Evidence and GPR from Uniprot or BRENDA

3. 4-aminobutanoate:2-oxoglutarate aminotransferase
   alpha-Ketoglutarate, 2-Oxoglutarate + H+, proton + 4-Aminobutanoate => Glutamate + Succinate semialdehyde  (chloroplast)
   Note: Evidence and GPR from Uniprot or BRENDA

4. 4-aminobutanoate:2-oxoglutarate aminotransferase (reversible)
   Glutamate + Succinate semialdehyde => alpha-Ketoglutarate, 2-Oxoglutarate + H+, proton + 4-Aminobutanoate  (chloroplast)
   Note: Evidence and GPR from Uniprot or BRENDA

5. rxn02527
   Nicotinamide adenine dinucleotide - reduced + H+, proton + Butanal => 1-Butanol + Nicotinamide adenine dinucleotide  (chloroplast)
   Genes: ATAre_2_1G37740
   Note: Imported from aragem model, gpr from Uniprot

6. rxn02527
   Nicotinamide adenine dinucleotide - reduced + H+, proton + Butanal => 1-Butanol + Nicotinamide adenine dinucleotide  (chloroplast)
   Genes: ATAre_2_3G53560
   Note: Imported from aragem model, gpr from Uniprot

7. rxn02527
   Nicotinamide adenine dinucleotide - reduced + H+, proton + Butanal => 1-Butanol + Nicotinamide adenine dinucleotide  (chloroplast)
   Genes: ATAre_2_4G27040
   Note: Imported from aragem model, gpr from Uniprot

8. rxn02527
   Nicotinamide adenine dinucleotide - reduced + H+, proton + Butanal => 1-Butanol + Nicotinamide adenine dinucleotide  (chloroplast)
   Genes: ATAre_2_5G13700
   Note: Imported from aragem model, gpr from Uniprot

9. rxn02528
   Nicotinamide adenine dinucleotide phosphate - reduced + H+, proton + Butanal => Nicotinamide adenine dinucleotide phosphate + 1-Butanol  (chloroplast)
   Genes: ATAre_2_1G37740
   Note: Imported from aragem model, gpr from Uniprot

10. rxn02528
   Nicotinamide adenine dinucleotide phosphate - reduced + H+, proton + Butanal => Nicotinamide adenine dinucleotide phosphate + 1-Butanol  (chloroplast)
   Genes: ATAre_2_3G53560
   Note: Imported from aragem model, gpr from Uniprot

11. rxn02528
   Nicotinamide adenine dinucleotide phosphate - reduced + H+, proton + Butanal => Nicotinamide adenine dinucleotide phosphate + 1-Butanol  (chloroplast)
   Genes: ATAre_2_4G27040
   Note: Imported from aragem model, gpr from Uniprot

12. rxn02528
   Nicotinamide adenine dinucleotide phosphate - reduced + H+, proton + Butanal => Nicotinamide adenine dinucleotide phosphate + 1-Butanol  (chloroplast)
   Genes: ATAre_2_5G13700
   Note: Imported from aragem model, gpr from Uniprot

13. succinate-semialdehyde:NAD+ oxidoreductase
   H2O, water + Succinate semialdehyde + Nicotinamide adenine dinucleotide => Nicotinamide adenine dinucleotide - reduced + Succinate + H+, proton  (chloroplast)
   Note: Evidence and GPR from Uniprot or BRENDA

14. (S)-3-hydroxy-3-methylglutaryl-CoA acetoacetate-lyase (acetyl-CoA-forming)
   (S)-3-Hydroxy-3-methylglutaryl-CoA => [FA0705] CoA 2:0 [Acetyl coenzyme A] + 4 H+, proton + Acetoacetate  (chloroplast)
   Note: Evidence and GPR from Uniprot or BRENDA

15. acetyl-CoA:acetoacetyl-CoA C-acetyltransferase (thioester-hydrolysing, carboxymethyl-forming)
   H2O, water + [FA0705] CoA 2:0 [Acetyl coenzyme A] + Acetoacetyl-CoA => (S)-3-Hydroxy-3-methylglutaryl-CoA + Coenzyme A  (chloroplast)
   Note: Evidence and GPR from Uniprot or BRENDA